PJ (cumbof/muODE): acetate and ATP formation from acetyl-CoA I
Organism: an organism or community that the file does not name
3 reactions and 3 genes.

1. acetyl-CoA:phosphate acetyltransferase, EC 2.3.1.8
   Phosphate + Acetyl-CoA ⇌ CoA + Acetylphosphate  (cytosol)
   Genes: CP102285_1_2867

2. ATP:acetate phosphotransferase, EC 2.7.2.1
   ATP + Acetate ⇌ ADP + Acetylphosphate  (cytosol)
   Genes: CP102285_1_2866 or CP102285_1_3835

3. ATP:propanoate phosphotransferase, EC 2.7.2.15, 2.7.2.1
   ATP + Propionate ⇌ ADP + Propionyl phosphate  (cytosol)
   Genes: CP102285_1_2866 or CP102285_1_3835

Genes: CP102285_1_2867, CP102285_1_2866, CP102285_1_3835